One subsystem of Achromobacter xylosoxidans GCA_001299155.1 (cristalzucsd/Achromobacter_xylosoxidans), a genome-scale metabolic model of Achromobacter xylosoxidans: 159 reactions and 31 genes (part 2 of 2).
The model file names no subsystems; reactions are grouped by the subsystem or pathway that their identifiers have in BiGG, VMH, KEGG or MetaCyc, so a group may be only a fragment of its pathway.

82. Phosphatidylglycerol phosphate phosphatase (periplasm, n-C16:0), EC 3.1.3.27
   H2O + Phosphatidylglycerophosphate (dihexadecanoyl, n-C16:0) -> Phosphatidylglycerol (dihexadecanoyl, n-C16:0) + Phosphate  (periplasm)
   Genes: G_CUI37913__46__1 [CUI37913.1]

83. Phosphatidylglycerol phosphate phosphatase (periplasm, n-C18:0), EC 3.1.3.27
   H2O + Phosphatidylglycerophosphate (dioctadecanoyl, n-C18:0) -> Phosphatidylglycerol (dioctadecanoyl, n-C18:0) + Phosphate  (periplasm)
   Genes: G_CUI37913__46__1 [CUI37913.1]

84. Lysophospholipase L2 (2-acylglycerophosphotidate, n-C14:1), EC 3.1.1.5
   2-tetradec-7-enoyl-sn-glycerol 3-phosphate + H2O -> 2 H+ + Glycerol 3-phosphate + Tetradecenoate (n-C14:1)  (cytoplasm)
   Genes: G_CUJ22150__46__1 [CUJ22150.1]

85. 2-acyl-glycerophospho-ethanolamine acyltransferase (n-C14:1)
   ATP + Tetradecenoate (n-C14:1) + 2-Acyl-sn-glycero-3-phosphoethanolamine (n-C14:1) -> Phosphatidylethanolamine (ditetradec-7-enoyl, n-C14:1) + Diphosphate + AMP  (cytoplasm)
   Genes: G_CUJ26516__46__1 [CUJ26516.1]

86. 2-acyl-glycerophospho-glycerol acyltransferase (n-C14:1)
   ATP + 2-Acyl-sn-glycero-3-phosphoglycerol (n-C14:1) + Tetradecenoate (n-C14:1) -> Diphosphate + Phosphatidylglycerol (ditetradec-7-enoyl, n-C14:1) + AMP  (cytoplasm)
   Genes: G_CUJ60185__46__1 [CUJ60185.1] or G_CUJ29411__46__1 [CUJ29411.1] or G_CUJ62710__46__1 [CUJ62710.1] or G_CUJ64745__46__1 [CUJ64745.1] or G_CUI47231__46__1 [CUI47231.1] or G_CUJ26516__46__1 [CUJ26516.1]

87. Glycerophosphodiester phosphodiesterase (Glycerophosphoserine), EC 3.1.4.46
   Glycerophosphoserine + H2O -> H+ + Glycerol 3-phosphate + L-Serine  (cytoplasm)
   Genes: G_CUI87461__46__1 [CUI87461.1]

88. Diacylglycerol kinase (n-C12:0)
   ATP + 1,2-Diacyl-sn-glycerol (didodecanoyl, n-C12:0) -> H+ + ADP + 1,2-didodecanoyl-sn-glycerol 3-phosphate  (cytoplasm)
   Genes: G_CUI62540__46__1 [CUI62540.1]

89. Phosphatidylserine decarboxylase (n-C14:0)
   H+ + Phosphatidylserine (ditetradecanoyl, n-C14:0) -> Phosphatidylethanolamine (ditetradecanoyl, n-C14:0) + CO2  (cytoplasm)
   Genes: G_CUI83806__46__1 [CUI83806.1]

90. Lysophospholipase L1 (2-acylglycerophosphotidate, n-C14:1) (periplasm), EC 3.1.1.5
   H2O + 1-tetradec-7-enoyl-sn-glycerol 3-phosphate -> H+ + Tetradecenoate (n-C14:1) + Glycerol 3-phosphate  (periplasm)
   Genes: G_CUJ22150__46__1 [CUJ22150.1]

91. Lysophospholipase L1 (2-acylglycerophosphotidate, n-C18:0) (periplasm), EC 3.1.1.5
   1-octadecanoyl-sn-glycerol 3-phosphate + H2O -> H+ + Octadecanoate (n-C18:0) + Glycerol 3-phosphate  (periplasm)
   Genes: G_CUJ22150__46__1 [CUJ22150.1]

92. Phosphatidylglycerol phosphate phosphatase (periplasm, n-C14:0), EC 3.1.3.27
   H2O + Phosphatidylglycerophosphate (didodecanoyl, n-C12:0) -> Phosphatidylglycerol (didodecanoyl, n-C12:0) + Phosphate  (periplasm)
   Genes: G_CUI37913__46__1 [CUI37913.1]

93. Phosphatidylglycerol phosphate phosphatase (periplasm, n-C18:1), EC 3.1.3.27
   H2O + Phosphatidylglycerophosphate (dioctadec-11-enoyl, n-C18:1) -> Phosphatidylglycerol (dioctadec-11-enoyl, n-C18:1) + Phosphate  (periplasm)
   Genes: G_CUI37913__46__1 [CUI37913.1]

94. Lysophospholipase L2 (2-acylglycerophosphoethanolamine, n-C16:0), EC 3.1.1.5
   2-Acyl-sn-glycero-3-phosphoethanolamine (n-C16:0) + H2O -> H+ + Sn-Glycero-3-phosphoethanolamine + Hexadecanoate (n-C16:0)  (cytoplasm)
   Genes: G_CUJ22150__46__1 [CUJ22150.1]

95. 2-acyl-glycerophospho-ethanolamine acyltransferase (n-C16:0), EC 2.3.1.40
   ATP + 2-Acyl-sn-glycero-3-phosphoethanolamine (n-C16:0) + Hexadecanoate (n-C16:0) -> Diphosphate + Phosphatidylethanolamine (dihexadecanoyl, n-C16:0) + AMP  (cytoplasm)
   Genes: G_CUJ60185__46__1 [CUJ60185.1] or G_CUJ29411__46__1 [CUJ29411.1] or G_CUJ62710__46__1 [CUJ62710.1] or G_CUJ64745__46__1 [CUJ64745.1] or G_CUI47231__46__1 [CUI47231.1] or G_CUJ26516__46__1 [CUJ26516.1]

96. 2-acyl-glycerophospho-glycerol acyltransferase (n-C16:0)
   ATP + 2-Acyl-sn-glycero-3-phosphoglycerol (n-C16:0) + Hexadecanoate (n-C16:0) -> Diphosphate + Phosphatidylglycerol (dihexadecanoyl, n-C16:0) + AMP  (cytoplasm)
   Genes: G_CUJ26516__46__1 [CUJ26516.1]

97. Diacylglycerol kinase (n-C14:0)
   ATP + 1,2-Diacyl-sn-glycerol (ditetradecanoyl, n-C14:0) -> H+ + ADP + 1,2-ditetradecanoyl-sn-glycerol 3-phosphate  (cytoplasm)
   Genes: G_CUI37993__46__1 [CUI37993.1]

98. Diacylglycerol kinase (n-C16:0), EC 2.7.1.107
   ATP + 1,2-Diacyl-sn-glycerol (dihexadecanoyl, n-C16:0) -> 1,2-dihexadecanoyl-sn-glycerol 3-phosphate + H+ + ADP  (cytoplasm)
   Genes: G_CUI37993__46__1 [CUI37993.1]

99. Diacylglycerol kinase (n-C14:1)
   ATP + 1,2-Diacyl-sn-glycerol (ditetradec-7-enoyl, n-C14:1) -> H+ + 1,2-ditetradec-7-enoyl-sn-glycerol 3-phosphate + ADP  (cytoplasm)
   Genes: G_CUI37993__46__1 [CUI37993.1]

100. Diacylglycerol kinase (n-C16:1)
   ATP + 1,2-Diacyl-sn-glycerol (dihexadec-9-enoyl, n-C16:1) -> H+ + ADP + 1,2-dihexadec-9-enoyl-sn-glycerol 3-phosphate  (cytoplasm)
   Genes: G_CUI37993__46__1 [CUI37993.1]

101. Phosphatidylglycerol phosphate phosphatase (periplasm, n-C16:1), EC 3.1.3.27
   H2O + Phosphatidylglycerophosphate (dihexadec-9-enoyl, n-C16:1) -> Phosphatidylglycerol (dihexadec-9-enoyl, n-C16:1) + Phosphate  (periplasm)
   Genes: G_CUI37913__46__1 [CUI37913.1]

102. Diacylglycerol kinase (n-C18:0)
   ATP + 1,2-Diacyl-sn-glycerol (dioctadecanoyl, n-C18:0) -> H+ + ADP + 1,2-dioctadecanoyl-sn-glycerol 3-phosphate  (cytoplasm)
   Genes: G_CUI37993__46__1 [CUI37993.1]

103. Diacylglycerol kinase (n-C18:1)
   ATP + 1,2-Diacyl-sn-glycerol (dioctadec-11-enoyl, n-C18:1) -> H+ + 1,2-dioctadec-11-enoyl-sn-glycerol 3-phosphate + ADP  (cytoplasm)
   Genes: G_CUI37993__46__1 [CUI37993.1]

104. Lysophospholipase L1 (2-acylglycerophosphotidate, n-C12:0) (periplasm), EC 3.1.1.5
   1-dodecanoyl-sn-glycerol 3-phosphate + H2O -> H+ + Dodecanoate (n-C12:0) + Glycerol 3-phosphate  (periplasm)
   Genes: G_CUJ22150__46__1 [CUJ22150.1]

105. Lysophospholipase L1 (2-acylglycerophosphotidate, n-C14:0) (periplasm), EC 3.1.1.5
   H2O + 1-tetradecanoyl-sn-glycerol 3-phosphate -> H+ + Tetradecanoate (n-C14:0) + Glycerol 3-phosphate  (periplasm)
   Genes: G_CUJ22150__46__1 [CUJ22150.1]

106. Lysophospholipase L2 (2-acylglycerophosphotidate, n-C12:0), EC 3.1.1.5
   2-dodecanoyl-sn-glycerol 3-phosphate + H2O -> 2 H+ + Glycerol 3-phosphate + Dodecanoate (n-C12:0)  (cytoplasm)
   Genes: G_CUJ22150__46__1 [CUJ22150.1]

107. 2-acyl-glycerophospho-ethanolamine acyltransferase (n-C12:0)
   2-Acyl-sn-glycero-3-phosphoethanolamine (n-C12:0) + ATP + Dodecanoate (n-C12:0) -> Phosphatidylethanolamine (didodecanoyl, n-C12:0) + Diphosphate + AMP  (cytoplasm)
   Genes: G_CUJ60185__46__1 [CUJ60185.1] or G_CUJ29411__46__1 [CUJ29411.1] or G_CUJ62710__46__1 [CUJ62710.1] or G_CUJ64745__46__1 [CUJ64745.1] or G_CUI47231__46__1 [CUI47231.1] or G_CUJ26516__46__1 [CUJ26516.1]

108. 2-acyl-glycerophospho-glycerol acyltransferase (n-C12:0)
   2-Acyl-sn-glycero-3-phosphoglycerol (n-C12:0) + ATP + Dodecanoate (n-C12:0) -> Phosphatidylglycerol (didodecanoyl, n-C12:0) + Diphosphate + AMP  (cytoplasm)
   Genes: G_CUJ60185__46__1 [CUJ60185.1] or G_CUJ29411__46__1 [CUJ29411.1] or G_CUJ62710__46__1 [CUJ62710.1] or G_CUJ64745__46__1 [CUJ64745.1] or G_CUI47231__46__1 [CUI47231.1] or G_CUJ26516__46__1 [CUJ26516.1]

109. Lysophospholipase L1 (2-acylglycerophosphotidate, n-C16:1) (periplasm)
   H2O + 1-hexadec-9-enoyl-sn-glycerol 3-phosphate -> H+ + Glycerol 3-phosphate + Hexadecenoate (n-C16:1)  (periplasm)
   Genes: G_CUJ22150__46__1 [CUJ22150.1]

110. Lysophospholipase L1 (2-acylglycerophosphotidate, n-C16:0) (periplasm), EC 3.1.1.5
   H2O + 1-hexadecanoyl-sn-glycerol 3-phosphate -> Hexadecanoate (n-C16:0) + H+ + Glycerol 3-phosphate  (periplasm)
   Genes: G_CUJ22150__46__1 [CUJ22150.1]

111. Lysophospholipase L2 (2-acylglycerophosphotidate, n-C14:0), EC 3.1.1.5
   2-tetradecanoyl-sn-glycerol 3-phosphate + H2O -> 2 H+ + Glycerol 3-phosphate + Tetradecanoate (n-C14:0)  (cytoplasm)
   Genes: G_CUJ22150__46__1 [CUJ22150.1]

112. 2-acyl-glycerophospho-ethanolamine acyltransferase (n-C14:0)
   2-Acyl-sn-glycero-3-phosphoethanolamine (n-C14:0) + ATP + Tetradecanoate (n-C14:0) -> Diphosphate + Phosphatidylethanolamine (ditetradecanoyl, n-C14:0) + AMP  (cytoplasm)
   Genes: G_CUJ60185__46__1 [CUJ60185.1] or G_CUJ29411__46__1 [CUJ29411.1] or G_CUJ62710__46__1 [CUJ62710.1] or G_CUJ64745__46__1 [CUJ64745.1] or G_CUI47231__46__1 [CUI47231.1] or G_CUJ26516__46__1 [CUJ26516.1]

113. 2-acyl-glycerophospho-glycerol acyltransferase (n-C14:0)
   ATP + Tetradecanoate (n-C14:0) + 2-Acyl-sn-glycero-3-phosphoglycerol (n-C14:0) -> Diphosphate + AMP + Phosphatidylglycerol (ditetradecanoyl, n-C14:0)  (cytoplasm)
   Genes: G_CUJ60185__46__1 [CUJ60185.1] or G_CUJ29411__46__1 [CUJ29411.1] or G_CUJ62710__46__1 [CUJ62710.1] or G_CUJ64745__46__1 [CUJ64745.1] or G_CUI47231__46__1 [CUI47231.1] or G_CUJ26516__46__1 [CUJ26516.1]

114. Lysophospholipase L2 (2-acylglycerophosphotidate, n-C16:0), EC 3.1.1.5
   2-hexadecanoyl-sn-glycerol 3-phosphate + H2O -> 2 H+ + Glycerol 3-phosphate + Hexadecanoate (n-C16:0)  (cytoplasm)
   Genes: G_CUJ22150__46__1 [CUJ22150.1]

115. Lysophospholipase L2 (2-acylglycerophosphotidate, n-C16:1)
   H2O + 2-hexadec-9-enoyl-sn-glycerol 3-phosphate -> 2 H+ + Hexadecenoate (n-C16:1) + Glycerol 3-phosphate  (cytoplasm)
   Genes: G_CUJ22150__46__1 [CUJ22150.1]

116. 2-acyl-glycerophospho-ethanolamine acyltransferase (n-C16:1)
   Hexadecenoate (n-C16:1) + ATP + 2-Acyl-sn-glycero-3-phosphoethanolamine (n-C16:1) -> Diphosphate + Phosphatidylethanolamine (dihexadec-9enoyl, n-C16:1) + AMP  (cytoplasm)
   Genes: G_CUJ26516__46__1 [CUJ26516.1]

117. 2-acyl-glycerophospho-glycerol acyltransferase (n-C16:1)
   Hexadecenoate (n-C16:1) + ATP + 2-Acyl-sn-glycero-3-phosphoglycerol (n-C16:1) -> Phosphatidylglycerol (dihexadec-9-enoyl, n-C16:1) + Diphosphate + AMP  (cytoplasm)
   Genes: G_CUJ60185__46__1 [CUJ60185.1] or G_CUJ29411__46__1 [CUJ29411.1] or G_CUJ62710__46__1 [CUJ62710.1] or G_CUJ64745__46__1 [CUJ64745.1] or G_CUI47231__46__1 [CUI47231.1] or G_CUJ26516__46__1 [CUJ26516.1]

118. Lysophospholipase L2 (2-acylglycerophosphotidate, n-C18:0), EC 3.1.1.5
   2-octadecanoyl-sn-glycerol 3-phosphate + H2O -> 2 H+ + Glycerol 3-phosphate + Octadecanoate (n-C18:0)  (cytoplasm)
   Genes: G_CUJ22150__46__1 [CUJ22150.1]

119. Acyl-(acyl carrier protein):phosphate acyltransferase (C14:0)
   H+ + Phosphate + Myristoyl-ACP (n-C14:0ACP) -> Tetradecanoyl-phosphate (n-C14:0) + Acyl carrier protein  (cytoplasm)
   Genes: G_CUI60927__46__1 [CUI60927.1] and G_CUI60999__46__1 [CUI60999.1]

120. Acylphosphatase (C14:0)
   Tetradecanoyl-phosphate (n-C14:0) + H2O -> 2 H+ + Phosphate + Tetradecanoate (n-C14:0)  (cytoplasm)
   Genes: G_CUI26535__46__1 [CUI26535.1]

121. Acyl-(acyl carrier protein):phosphate acyltransferase (C14:1)
   H+ + Cis-tetradec-7-enoyl-[acyl-carrier protein] (n-C14:1) + Phosphate -> Tetradecanoyl-phosphate (n-C14:1) + Acyl carrier protein  (cytoplasm)
   Genes: G_CUI60927__46__1 [CUI60927.1] and G_CUI60999__46__1 [CUI60999.1]

122. Acylphosphatase (C14:1)
   Tetradecanoyl-phosphate (n-C14:1) + H2O -> 2 H+ + Phosphate + Tetradecenoate (n-C14:1)  (cytoplasm)
   Genes: G_CUI26535__46__1 [CUI26535.1]

123. Acyl-(acyl carrier protein):phosphate acyltransferase (C16:1)
   H+ + Cis-hexadec-9-enoyl-[acyl-carrier protein] (n-C16:1) + Phosphate -> Hexadecanoyl-phosphate (n-C16:1) + Acyl carrier protein  (cytoplasm)
   Genes: G_CUI60999__46__1 [CUI60999.1]

124. Acylphosphatase (C16:1)
   Hexadecanoyl-phosphate (n-C16:1) + H2O -> 2 H+ + Hexadecenoate (n-C16:1) + Phosphate  (cytoplasm)
   Genes: G_CUI26535__46__1 [CUI26535.1]

125. Acyl-(acyl carrier protein):phosphate acyltransferase (C18:0)
   H+ + Phosphate + Octadecanoyl-ACP (n-C18:0ACP) -> Octadecanoyl-phosphate (n-C18:0) + Acyl carrier protein  (cytoplasm)
   Genes: G_CUI60999__46__1 [CUI60999.1]

126. Acylphosphatase (C18:0)
   H2O + Octadecanoyl-phosphate (n-C18:0) -> 2 H+ + Octadecanoate (n-C18:0) + Phosphate  (cytoplasm)
   Genes: G_CUI26535__46__1 [CUI26535.1]

127. Acyl-(acyl carrier protein):phosphate acyltransferase (C12:0)
   H+ + Phosphate + Dodecanoyl-ACP (n-C12:0ACP) -> Dodecanoly-phosphate (n-C12:0) + Acyl carrier protein  (cytoplasm)
   Genes: G_CUI60999__46__1 [CUI60999.1] and G_CUI60927__46__1 [CUI60927.1]

128. Acylphosphatase (C12:0)
   Dodecanoly-phosphate (n-C12:0) + H2O -> 2 H+ + Phosphate + Dodecanoate (n-C12:0)  (cytoplasm)
   Genes: G_CUI26535__46__1 [CUI26535.1]

129. Acyl-(acyl carrier protein):phosphate acyltransferase (C16:0)
   H+ + Phosphate + Palmitoyl-ACP (n-C16:0ACP) -> Hexadecanoyl-phosphate (n-C16:0) + Acyl carrier protein  (cytoplasm)
   Genes: G_CUI60927__46__1 [CUI60927.1] and G_CUI60999__46__1 [CUI60999.1]

130. Acylphosphatase (C16:0)
   Hexadecanoyl-phosphate (n-C16:0) + H2O -> 2 H+ + Phosphate + Hexadecanoate (n-C16:0)  (cytoplasm)
   Genes: G_CUI26535__46__1 [CUI26535.1]

131. Acyl-(acyl carrier protein):phosphate acyltransferase (C18:1)
   H+ + Phosphate + Cis-octadec-11-enoyl-[acyl-carrier protein] (n-C18:1) -> Octadecanoyl-phosphate (n-C18:1) + Acyl carrier protein  (cytoplasm)
   Genes: G_CUI60927__46__1 [CUI60927.1] and G_CUI60999__46__1 [CUI60999.1]

132. Acylphosphatase (C18:1)
   H2O + Octadecanoyl-phosphate (n-C18:1) -> 2 H+ + Octadecenoate (n-C18:1) + Phosphate  (cytoplasm)
   Genes: G_CUI26535__46__1 [CUI26535.1]

133. 2-acyl-glycerophospho-glycerol acyltransferase (n-C18:1)
   Octadecenoate (n-C18:1) + ATP + 2-Acyl-sn-glycero-3-phosphoglycerol (n-C18:1) -> Diphosphate + Phosphatidylglycerol (dioctadec-11-enoyl, n-C18:1) + AMP  (cytoplasm)
   Genes: G_CUJ26516__46__1 [CUJ26516.1]

134. 2-acyl-glycerophospho-ethanolamine acyltransferase (n-C18:1)
   Octadecenoate (n-C18:1) + ATP + 2-Acyl-sn-glycero-3-phosphoethanolamine (n-C18:1) -> Phosphatidylethanolamine (dioctadec-11-enoyl, n-C18:1) + Diphosphate + AMP  (cytoplasm)
   Genes: G_CUJ60185__46__1 [CUJ60185.1] or G_CUJ29411__46__1 [CUJ29411.1] or G_CUJ62710__46__1 [CUJ62710.1] or G_CUJ64745__46__1 [CUJ64745.1] or G_CUI47231__46__1 [CUI47231.1] or G_CUJ26516__46__1 [CUJ26516.1]

135. Phospholipase A1 (phosphatidate, n-C18:0) (periplasm), EC 3.1.1.32
   H2O + 1,2-dioctadecanoyl-sn-glycerol 3-phosphate -> Octadecanoate (n-C18:0) + 2-octadecanoyl-sn-glycerol 3-phosphate  (periplasm)
   Genes: G_CUJ55433__46__1 [CUJ55433.1]

136. Phospholipase A1 (phosphatidate, n-C16:0) (periplasm), EC 3.1.1.32
   H2O + 1,2-dihexadecanoyl-sn-glycerol 3-phosphate -> Hexadecanoate (n-C16:0) + 2-hexadecanoyl-sn-glycerol 3-phosphate  (periplasm)
   Genes: G_CUJ55433__46__1 [CUJ55433.1]

137. Phospholipase A1 (phosphatidate, n-C14:1) (periplasm), EC 3.1.1.32
   H2O + 1,2-ditetradec-7-enoyl-sn-glycerol 3-phosphate -> 2-tetradec-7-enoyl-sn-glycerol 3-phosphate + Tetradecenoate (n-C14:1)  (periplasm)
   Genes: G_CUJ55433__46__1 [CUJ55433.1]

138. Phospholipase A1 (phosphatidate, n-C14:0) (periplasm), EC 3.1.1.32
   H2O + 1,2-ditetradecanoyl-sn-glycerol 3-phosphate -> 2-tetradecanoyl-sn-glycerol 3-phosphate + Tetradecanoate (n-C14:0)  (periplasm)
   Genes: G_CUJ55433__46__1 [CUJ55433.1]

139. Phospholipase A1 (phosphatidate, n-C12:0) (periplasm), EC 3.1.1.32
   H2O + 1,2-didodecanoyl-sn-glycerol 3-phosphate -> Dodecanoate (n-C12:0) + 2-dodecanoyl-sn-glycerol 3-phosphate  (periplasm)
   Genes: G_CUJ55433__46__1 [CUJ55433.1]

140. Lysophospholipase L1 (2-acylglycerophosphotidate, n-C18:1) (periplasm)
   H2O + 1-octadec-11-enoyl-sn-glycerol 3-phosphate -> Octadecenoate (n-C18:1) + H+ + Glycerol 3-phosphate  (periplasm)
   Genes: G_CUI87391__46__1 [CUI87391.1]

141. Phospholipase A2 (phosphatidylethanolamine, n-C12:0) (periplasm)
   H2O + Phosphatidylethanolamine (didodecanoyl, n-C12:0) -> H+ + 1-Acyl-sn-glycero-3-phosphoethanolamine (n-C12:0) + Dodecanoate (n-C12:0)  (periplasm)
   Genes: G_CUJ55433__46__1 [CUJ55433.1]

142. Lysophospholipase L1 (2-acylglycerophosphoethanolamine, n-C12:0) (periplasm)
   H2O + 1-Acyl-sn-glycero-3-phosphoethanolamine (n-C12:0) -> H+ + Sn-Glycero-3-phosphoethanolamine + Dodecanoate (n-C12:0)  (periplasm)
   Genes: G_CUI87391__46__1 [CUI87391.1]

143. Glycerophosphodiester phosphodiesterase (Glycerophosphoethanolamine), EC 3.1.4.46, 3.1.4.2
   H2O + Sn-Glycero-3-phosphoethanolamine -> H+ + Glycerol 3-phosphate + Ethanolamine  (periplasm)
   Genes: G_CUI87461__46__1 [CUI87461.1]

144. Lysophospholipase L1 (2-acylglycerophosphoglycerol, n-C14:0) (periplasm)
   H2O + 1-Acyl-sn-glycero-3-phosphoglycerol (n-C14:0) -> H+ + Tetradecanoate (n-C14:0) + Glycerophosphoglycerol  (periplasm)
   Genes: G_CUI87391__46__1 [CUI87391.1]

145. Lysophospholipase L1 (2-acylglycerophosphoethanolamine, n-C16:1) (periplasm)
   H2O + 1-Acyl-sn-glycero-3-phosphoethanolamine (n-C16:1) -> H+ + Sn-Glycero-3-phosphoethanolamine + Hexadecenoate (n-C16:1)  (periplasm)
   Genes: G_CUI87391__46__1 [CUI87391.1]

146. Lysophospholipase L1 (2-acylglycerophosphoethanolamine, n-C14:0) (periplasm)
   H2O + 1-Acyl-sn-glycero-3-phosphoethanolamine (n-C14:0) -> H+ + Sn-Glycero-3-phosphoethanolamine + Tetradecanoate (n-C14:0)  (periplasm)
   Genes: G_CUI87391__46__1 [CUI87391.1]

147. Lysophospholipase L1 (2-acylglycerophosphoglycerol, n-C12:0) (periplasm)
   H2O + 1-Acyl-sn-glycero-3-phosphoglycerol (n-C12:0) -> H+ + Glycerophosphoglycerol + Dodecanoate (n-C12:0)  (periplasm)
   Genes: G_CUI87391__46__1 [CUI87391.1]

148. Lysophospholipase L1 (2-acylglycerophosphoglycerol, n-C16:1) (periplasm)
   H2O + 1-Acyl-sn-glycero-3-phosphoglycerol (n-C16:1) -> H+ + Glycerophosphoglycerol + Hexadecenoate (n-C16:1)  (periplasm)
   Genes: G_CUI87391__46__1 [CUI87391.1]

149. Lysophospholipase L1 (2-acylglycerophosphoglycerol, n-C16:0) (periplasm)
   H2O + 1-Acyl-sn-glycero-3-phosphoglycerol (n-C16:0) -> Hexadecanoate (n-C16:0) + H+ + Glycerophosphoglycerol  (periplasm)
   Genes: G_CUI87391__46__1 [CUI87391.1]

150. Lysophospholipase L1 (2-acylglycerophosphoethanolamine, n-C18:1) (periplasm)
   H2O + 1-Acyl-sn-glycero-3-phosphoethanolamine (n-C18:1) -> Octadecenoate (n-C18:1) + H+ + Sn-Glycero-3-phosphoethanolamine  (periplasm)
   Genes: G_CUI87391__46__1 [CUI87391.1]

151. Lysophospholipase L1 (2-acylglycerophosphoethanolamine, n-C18:0) (periplasm)
   H2O + 1-Acyl-sn-glycero-3-phosphoethanolamine (n-C18:0) -> H+ + Sn-Glycero-3-phosphoethanolamine + Octadecanoate (n-C18:0)  (periplasm)
   Genes: G_CUI87391__46__1 [CUI87391.1]

152. Lysophospholipase L1 (2-acylglycerophosphoethanolamine, n-C16:0) (periplasm)
   H2O + 1-Acyl-sn-glycero-3-phosphoethanolamine (n-C16:0) -> Hexadecanoate (n-C16:0) + H+ + Sn-Glycero-3-phosphoethanolamine  (periplasm)
   Genes: G_CUI87391__46__1 [CUI87391.1]

153. Lysophospholipase L1 (2-acylglycerophosphoethanolamine, n-C14:1) (periplasm)
   H2O + 1-Acyl-sn-glycero-3-phosphoethanolamine (n-C14:1) -> H+ + Sn-Glycero-3-phosphoethanolamine + Tetradecenoate (n-C14:1)  (periplasm)
   Genes: G_CUI87391__46__1 [CUI87391.1]

154. Lysophospholipase L1 (2-acylglycerophosphoglycerol, n-C18:1) (periplasm)
   H2O + 1-Acyl-sn-glycero-3-phosphoglycerol (n-C18:1) -> Octadecenoate (n-C18:1) + H+ + Glycerophosphoglycerol  (periplasm)
   Genes: G_CUI87391__46__1 [CUI87391.1]

155. Lysophospholipase L1 (2-acylglycerophosphoglycerol, n-C18:0) (periplasm)
   H2O + 1-Acyl-sn-glycero-3-phosphoglycerol (n-C18:0) -> H+ + Octadecanoate (n-C18:0) + Glycerophosphoglycerol  (periplasm)
   Genes: G_CUI87391__46__1 [CUI87391.1]

156. Phospholipase A1 (phosphatidylethanolamine, n-C18:0) (periplasm), EC 3.1.1.32
   H2O + Phosphatidylethanolamine (dioctadecanoyl, n-C18:0) -> H+ + Octadecanoate (n-C18:0) + 2-Acyl-sn-glycero-3-phosphoethanolamine (n-C18:0)  (periplasm)
   Genes: G_CUJ55433__46__1 [CUJ55433.1]

157. Phospholipase A1 (phosphatidylethanolamine, n-C16:0) (periplasm), EC 3.1.1.32
   H2O + Phosphatidylethanolamine (dihexadecanoyl, n-C16:0) -> Hexadecanoate (n-C16:0) + H+ + 2-Acyl-sn-glycero-3-phosphoethanolamine (n-C16:0)  (periplasm)
   Genes: G_CUJ55433__46__1 [CUJ55433.1]

158. Phospholipase A1 (phosphatidylethanolamine, n-C14:0) (periplasm)
   Phosphatidylethanolamine (ditetradecanoyl, n-C14:0) + H2O -> 2-Acyl-sn-glycero-3-phosphoethanolamine (n-C14:0) + H+ + Tetradecanoate (n-C14:0)  (periplasm)
   Genes: G_CUJ55433__46__1 [CUJ55433.1]

159. Aldose reductase (acetol)
   H+ + Nicotinamide adenine dinucleotide - reduced + Acetol cytosol -> Nicotinamide adenine dinucleotide + (R)-Propane-1,2-diol  (cytoplasm)
   Genes: G_CUJ31797__46__1 [CUJ31797.1]

Subsystem: Glycerophospholipid metabolism